One subsystem of Lactobacillus reuteri strain KLR1004 (Tjmoutinho/Lactobacillus), a genome-scale metabolic model of Limosilactobacillus reuteri: 7 reactions and 7 genes.
The model file names no subsystems; reactions are grouped by the subsystem or pathway that their identifiers have in BiGG, VMH, KEGG or MetaCyc, so a group may be only a fragment of its pathway.

1. D-Glucitol:NAD+ 2-oxidoreductase, EC 1.1.1.124, 1.1.1.138, 1.1.1.14
   NAD + Sorbitol <=> NADH + H+ + D-Fructose  (cytosol)
   Genes: 1598_._295_._peg_._2076

2. ATP:D-fructose 1-phosphotransferase, EC 2.7.1.3
   ATP + D-Fructose <=> ADP + H+ + D-fructose-1-phosphate  (cytosol)
   Genes: 1598_._295_._peg_._554

3. ATP:D-fructose-1-phosphate 6-phosphotransferase, EC 2.7.1.56
   ATP + D-fructose-1-phosphate <=> ADP + H+ + D-fructose-1,6-bisphosphate  (cytosol)
   Genes: 1598_._295_._peg_._1255

4. D-Fructose 1-phosphate D-glyceraldehyde-3-phosphate-lyase, EC 4.1.2.13
   D-fructose-1-phosphate <=> Glycerone-phosphate + D-Glyceraldehyde  (cytosol)
   Genes: 1598_._295_._peg_._128

5. L-Rhamnulose-1-phosphate lactaldehyde-lyase, EC 4.1.2.19
   L-Rhamnulose 1-phosphate <=> Glycerone-phosphate + L-Lactaldehyde  (cytosol)
   Genes: 1598_._295_._peg_._493

6. ATP:D-glyceraldehyde 3-phosphotransferase, EC 2.7.1.28
   ATP + D-Glyceraldehyde <=> ADP + H+ + Glyceraldehyde3-phosphate  (cytosol)
   Genes: 1598_._295_._peg_._1487

7. D-Mannose 6-phosphate 1,6-phosphomutase, EC 5.4.2.8
   D-mannose-6-phosphate <=> D-Mannose1-phosphate  (cytosol)
   Genes: 1598_._295_._peg_._199

Subsystem: Fructose and mannose metabolism